One subsystem of Path2Models BMID000000140602, a genome-scale metabolic model of Burkholderia gladioli (strain BSR3): 9 reactions and 21 genes.
The model assigns no subsystems; reactions are grouped by the KEGG pathway of their KEGG reaction, so a group may be only a fragment of its pathway. Arrows are two-way because the pipeline did not curate directions.

- CoA + OPC4-3-ketoacyl-CoA <-> acetyl-CoA(4-) + jasmonoyl-CoA in the intracellular. R07899 (EC 2.3.1.16), encoded by bgla_1g34270 or MetaCyc_GHSQ_4457_MONOMER or MetaCyc_GHSQ_2300_MONOMER or MetaCyc_GHSQ_2410_MONOMER.
- CoA + OPC6-3-ketoacyl-CoA <-> acetyl-CoA(4-) + OPC4-CoA in the intracellular. R07895 (EC 2.3.1.16), encoded by bgla_1g34270 or MetaCyc_GHSQ_4457_MONOMER or MetaCyc_GHSQ_2300_MONOMER or MetaCyc_GHSQ_2410_MONOMER.
- CoA + OPC8-3-ketoacyl-CoA <-> acetyl-CoA(4-) + OPC6-CoA in the intracellular. R07891 (EC 2.3.1.16), encoded by bgla_1g34270 or MetaCyc_GHSQ_4457_MONOMER or MetaCyc_GHSQ_2300_MONOMER or MetaCyc_GHSQ_2410_MONOMER.
- H2O + OPC4-trans-2-enoyl-CoA <-> OPC4-3-hydroxyacyl-CoA in the intracellular. R07897 (EC 4.2.1.17, 4.2.1.74), encoded by MetaCyc_GHSQ_4868_MONOMER or MetaCyc_GHSQ_4869_MONOMER or MetaCyc_GHSQ_5478_MONOMER or MetaCyc_GHSQ_5513_MONOMER or MetaCyc_GHSQ_6063_MONOMER or MetaCyc_GHSQ_6064_MONOMER or MetaCyc_GHSQ_6793_MONOMER or MetaCyc_GHSQ_2093_MONOMER or MetaCyc_GHSQ_2964_MONOMER or MetaCyc_GHSQ_3500_MONOMER or MetaCyc_GHSQ_3678_MONOMER.
- H(+) + NADH(2-) + OPC4-3-ketoacyl-CoA <-> OPC4-3-hydroxyacyl-CoA + NAD(+) in the intracellular. R07898 (EC 1.1.1.211, 1.1.1.35), encoded by MetaCyc_GHSQ_4850_MONOMER or MetaCyc_GHSQ_1341_MONOMER or MetaCyc_GHSQ_2412_MONOMER or MetaCyc_GHSQ_3328_MONOMER or MetaCyc_GHSQ_3502_MONOMER or MetaCyc_GHSQ_3642_MONOMER.
- H(+) + NADH(2-) + OPC8-3-ketoacyl-CoA <-> OPC8-3-hydroxyacyl-CoA + NAD(+) in the intracellular. R07890 (EC 1.1.1.211, 1.1.1.35), encoded by MetaCyc_GHSQ_4850_MONOMER or MetaCyc_GHSQ_1341_MONOMER or MetaCyc_GHSQ_2412_MONOMER or MetaCyc_GHSQ_3328_MONOMER or MetaCyc_GHSQ_3502_MONOMER or MetaCyc_GHSQ_3642_MONOMER.
- H2O + OPC8-trans-2-enoyl-CoA <-> OPC8-3-hydroxyacyl-CoA in the intracellular. R07889 (EC 4.2.1.17, 4.2.1.74), encoded by MetaCyc_GHSQ_4868_MONOMER or MetaCyc_GHSQ_4869_MONOMER or MetaCyc_GHSQ_5478_MONOMER or MetaCyc_GHSQ_5513_MONOMER or MetaCyc_GHSQ_6063_MONOMER or MetaCyc_GHSQ_6064_MONOMER or MetaCyc_GHSQ_6793_MONOMER or MetaCyc_GHSQ_2093_MONOMER or MetaCyc_GHSQ_2964_MONOMER or MetaCyc_GHSQ_3500_MONOMER or MetaCyc_GHSQ_3678_MONOMER.
- H(+) + NADH(2-) + OPC6-3-ketoacyl-CoA <-> OPC6-3-hydroxyacyl-CoA + NAD(+) in the intracellular. R07894 (EC 1.1.1.211, 1.1.1.35), encoded by MetaCyc_GHSQ_4850_MONOMER or MetaCyc_GHSQ_1341_MONOMER or MetaCyc_GHSQ_2412_MONOMER or MetaCyc_GHSQ_3328_MONOMER or MetaCyc_GHSQ_3502_MONOMER or MetaCyc_GHSQ_3642_MONOMER.
- H2O + OPC6-trans-2-enoyl-CoA <-> OPC6-3-hydroxyacyl-CoA in the intracellular. R07893 (EC 4.2.1.17, 4.2.1.74), encoded by MetaCyc_GHSQ_4868_MONOMER or MetaCyc_GHSQ_4869_MONOMER or MetaCyc_GHSQ_5478_MONOMER or MetaCyc_GHSQ_5513_MONOMER or MetaCyc_GHSQ_6063_MONOMER or MetaCyc_GHSQ_6064_MONOMER or MetaCyc_GHSQ_6793_MONOMER or MetaCyc_GHSQ_2093_MONOMER or MetaCyc_GHSQ_2964_MONOMER or MetaCyc_GHSQ_3500_MONOMER or MetaCyc_GHSQ_3678_MONOMER.

Subsystem: alpha-Linolenic acid metabolism